One subsystem of Path2Models BMID000000140855, a genome-scale metabolic model of Capnocytophaga canimorsus (strain 5): 2 reactions and 1 gene.
The model assigns no subsystems; reactions are grouped by the KEGG pathway of their KEGG reaction, so a group may be only a fragment of its pathway. Arrows are two-way because the pipeline did not curate directions.

1. 4-Nitrophenyl phosphate phosphohydrolase, EC 3.1.3.1, 3.1.3.2, 3.1.3.41
   H2O + 4-nitrophenyl phosphate <-> H(+) + 4-nitrophenolate + phosphate  (intracellular)
   Genes: Ccan_15370

2. (S)-3-Hydroxybutanoyl-CoA hydro-lyase, EC 4.2.1.-, 4.2.1.116, 4.2.1.17, 4.2.1.55
   H2O + crotonoyl-CoA(4-) <-> (S)-3-hydroxybutanoyl-CoA(4-)  (intracellular)

Subsystem: Aminobenzoate degradation